Purine synthesis in Neisseria meningitidis 2842STDY5881431
Subsystem of AGORA2 Neisseria meningitidis 2842STDY5881431, a genome-scale metabolic model of Neisseria meningitidis 2842STDY5881431, version 2.01. It holds 11 reactions and 10 genes.
Reactions are grouped by the subsystem they have in other AGORA2 strains.

1. adenylsuccinate lyase, EC 4.3.2.2
   N6-(1,2-Dicarboxyethyl)-AMP ⇌ AMP + Fumarate  (cytoplasm)
   Genes: A1S89_RS02995
   Rhea 16856; KEGG R01083; MetaNetX MNXR95493

2. adenylosuccinate lyase, EC 4.3.2.2
   (S)-2-[5-Amino-1-(5-phospho-D-ribosyl)imidazole-4-carboxamido]succinate ⇌ 5-Amino-1-(5-Phospho-D-ribosyl)imidazole-4-carboxamide + Fumarate  (cytoplasm)
   Genes: A1S89_RS02995
   MetaNetX MNXR95494

3. Phosphoribosylaminoimidazolecarboxamide Formyltransferase, EC 2.1.2.3
   10-Formyltetrahydrofolate + 5-Amino-1-(5-Phospho-D-ribosyl)imidazole-4-carboxamide ⇌ 5-Formamido-1-(5-phospho-D-ribosyl)imidazole-4-carboxamide + 5,6,7,8-Tetrahydrofolate  (cytoplasm)
   Genes: A1S89_RS09915 and A1S89_RS09915
   Rhea 22195; KEGG R04560; MetaNetX MNXR95639

4. IMP Cyclohydrolase, EC 2.1.2.3, 3.5.4.10
   H2O + IMP ⇌ 5-Formamido-1-(5-phospho-D-ribosyl)imidazole-4-carboxamide  (cytoplasm)
   Genes: A1S89_RS09915 and A1S89_RS09915
   Rhea 18448; KEGG R01127; MetaNetX MNXR100783

5. Glutamine Phosphoribosyldiphosphate Amidotransferase, EC 2.4.2.14
   L-glutamine + H2O + 5-Phospho-alpha-D-ribose 1-diphosphate → L-glutamate + Diphosphate + 5-Phospho-beta-D-ribosylamine  (cytoplasm)
   Genes: A1S89_RS01270
   Rhea 14908; KEGG R01072; MetaNetX MNXR100287

6. phosphoribosylglycinamide synthetase, EC 6.3.4.13
   ATP + Glycine + 5-Phospho-beta-D-ribosylamine → ADP + N1-(5-Phospho-D-ribosyl)glycinamide + H+ + phosphate  (cytoplasm)
   Genes: A1S89_RS07380
   MetaNetX MNXR69784

7. phosphoribosylglycinamide formyltransferase, irreversible, EC 2.1.2.2
   10-Formyltetrahydrofolate + N1-(5-Phospho-D-ribosyl)glycinamide → N2-Formyl-N1-(5-phospho-D-ribosyl)glycinamide + H+ + 5,6,7,8-Tetrahydrofolate  (cytoplasm)
   Genes: A1S89_RS07145
   MetaNetX MNXR2551

8. Phosphoribosylformylglycinamidine Synthase, EC 6.3.5.3
   ATP + N2-Formyl-N1-(5-phospho-D-ribosyl)glycinamide + L-glutamine + H2O → ADP + 2-(Formamido)-N1-(5-phospho-D-ribosyl)acetamidine + L-glutamate + H+ + phosphate  (cytoplasm)
   Genes: A1S89_RS07265 and unknown gene and A1S89_RS07265
   MetaNetX MNXR103165

9. phosphoribosylaminoimidazole synthase, EC 6.3.3.1
   ATP + 2-(Formamido)-N1-(5-phospho-D-ribosyl)acetamidine → ADP + 5-amino-1-(5-phospho-D-ribosyl)imidazole + 2 H+ + phosphate  (cytoplasm)
   Genes: A1S89_RS01525
   MetaNetX MNXR103157

10. Phosphoribosylaminoimidazole carboxylase, EC 4.1.1.21
   5-amino-1-(5-phospho-D-ribosyl)imidazole + ATP + Bicarbonate → 5-amino-1-(5-phospho-D-ribosyl)imidazole-4-carboxylate + ADP + H+ + phosphate  (cytoplasm)
   Genes: A1S89_RS09040 and A1S89_RS06065
   MetaNetX MNXR79878

11. phosphoribosylaminoimidazolesuccinocarboxamide synthase, EC 6.3.2.6
   5-amino-1-(5-phospho-D-ribosyl)imidazole-4-carboxylate + L-aspartate + ATP → (S)-2-[5-Amino-1-(5-phospho-D-ribosyl)imidazole-4-carboxamido]succinate + ADP + H+ + phosphate  (cytoplasm)
   Genes: A1S89_RS00905
   MetaNetX MNXR103158

Genes: A1S89_RS02995, A1S89_RS09915, A1S89_RS09040, A1S89_RS06065, A1S89_RS07145, A1S89_RS01270, A1S89_RS07380, A1S89_RS01525, A1S89_RS00905, A1S89_RS07265